Fatty acid biosynthesis in Listeria monocytogenes EGD
Subsystem of Listeria monocytogenes EGD-e (ModelSEED/ProjectNotebooks), a genome-scale metabolic model of Listeria monocytogenes EGD. It holds 38 reactions and 7 genes.
The model file names no subsystems; reactions are grouped by the subsystem or pathway that their identifiers have in BiGG, VMH, KEGG or MetaCyc, so a group may be only a fragment of its pathway.

- (R)-3-Hydroxybutanoyl-[acyl-carrier protein] <-> H2O + But-2-enoyl-[acyl-carrier protein] in the cytosol. (3R)-3-Hydroxybutanoyl-[acyl-carrier-protein] hydro-lyase (EC 4.2.1.58), encoded by peg_2514.
- NADPH + H+ + But-2-enoyl-[acyl-carrier protein] -> NADP + Butyryl-ACP in the cytosol. Butyryl-[acyl-carrier protein]:malonyl-CoA (EC 1.3.1.10), encoded by peg_1680.
- Malonyl-acyl-carrierprotein- + Butyryl-ACP + H+ -> CO2 + ACP + 3-Oxohexanoyl-[acp] in the cytosol. butyryl-[acyl-carrier protein]:malonyl-[acyl-carrier-protein] (EC 2.3.1.179, 2.3.1.180, 2.3.1.41), encoded by peg_2193 and peg_2192.
- NADP + D-3-Hydroxyhexanoyl-[acp] <-> NADPH + H+ + 3-Oxohexanoyl-[acp] in the cytosol. (3R)-3-Hydroxyhexanoyl-[acyl-carrier-protein]:NADP+ oxidoreductase (EC 1.1.1.100, 2.3.1.85, 2.3.1.86), encoded by peg_1799.
- ACP + Malonyl-CoA <-> Malonyl-acyl-carrierprotein- + CoA in the cytosol. malonyl-ACP:[acyl-carrier-protein] transferase (EC 2.3.1.39, 2.3.1.85, 2.3.1.86), encoded by peg_1800.
- Malonyl-acyl-carrierprotein- + Hexanoyl-ACP + H+ -> 3-oxooctanoyl-acp + CO2 + ACP in the cytosol. hexanoyl-[acyl-carrier protein]:malonyl-[acyl-carrier-protein] (EC 2.3.1.179, 2.3.1.180, 2.3.1.41), encoded by peg_2193 and peg_2192.
- NADP + (R)-3-Hydroxyoctanoyl-[acyl-carrier protein] <-> 3-oxooctanoyl-acp + NADPH + H+ in the cytosol. (3R)-3-Hydroxyoctanoyl-[acyl-carrier-protein]:NADP+ oxidoreductase (EC 1.1.1.100, 2.3.1.85, 2.3.1.86), encoded by peg_1799.
- CoA + hexadecanoyl-acp <-> ACP + Palmitoyl-CoA in the cytosol. hexadecanoyl-ACP:[acyl-carrier-protein] transferase, encoded by peg_1800.
- Acetyl-CoA + ACP <-> CoA + Acetyl-ACP in the cytosol. acetyl-CoA:[acyl-carrier-protein] S-acetyltransferase (EC 2.3.1.179, 2.3.1.180, 2.3.1.38), encoded by peg_2193 and peg_2192.
- Malonyl-acyl-carrierprotein- + H+ + Acetyl-ACP -> CO2 + ACP + Acetoacetyl-ACP in the cytosol. Acyl-[acyl-carrier-protein]:malonyl-[acyl-carrier-protein] (EC 2.3.1.179, 2.3.1.180, 2.3.1.41), encoded by peg_2193 and peg_2192.
- NADP + (R)-3-Hydroxybutanoyl-[acyl-carrier protein] <-> NADPH + Acetoacetyl-ACP + H+ in the cytosol. (3R)-3-Hydroxybutanoyl-[acyl-carrier protein]:NADP+ oxidoreductase (EC 1.1.1.100, 2.3.1.85, 2.3.1.86), encoded by peg_1799.
- Malonyl-acyl-carrierprotein- + H+ + Octanoyl-ACP -> 3-oxodecanoyl-acp + CO2 + ACP in the cytosol. Octanoyl-[acyl-carrier protein]:malonyl-[acyl-carrier-protein] (EC 2.3.1.179, 2.3.1.180, 2.3.1.41), encoded by peg_2193 and peg_2192.
- NADP + (R)-3-Hydroxydecanoyl-[acyl-carrier protein] <-> 3-oxodecanoyl-acp + NADPH + H+ in the cytosol. (3R)-3-Hydroxydecanoyl-[acyl-carrier-protein]:NADP+ oxidoreductase (EC 1.1.1.100, 2.3.1.85, 2.3.1.86), encoded by peg_1799.
- Malonyl-acyl-carrierprotein- + Myristoyl-ACP + H+ -> 3-oxohexadecanoyl-acp + CO2 + ACP in the cytosol. Tetradecanoyl-[acyl-carrier protein]:malonyl-[acyl-carrier-protein] (EC 2.3.1.179, 2.3.1.180, 2.3.1.41), encoded by peg_2193 and peg_2192.
- NADP + R-3-hydroxypalmitoyl-acyl-carrierprotein- <-> 3-oxohexadecanoyl-acp + NADPH + H+ in the cytosol. (3R)-3-Hydroxypalmitoyl-[acyl-carrier-protein]:NADP+ oxidoreductase (EC 1.1.1.100, 2.3.1.85, 2.3.1.86), encoded by peg_1799.
- Dodecanoyl-ACP + Malonyl-acyl-carrierprotein- + H+ -> CO2 + ACP + 3-oxotetradecanoyl-acp in the cytosol. dodecanoyl-[acyl-carrier-protein]:malonyl-[acyl-carrier-protein] (EC 2.3.1.179, 2.3.1.180, 2.3.1.41), encoded by peg_2193 and peg_2192.
- NADP + HMA <-> NADPH + 3-oxotetradecanoyl-acp + H+ in the cytosol. (3R)-3-Hydroxytetradecanoyl-[acyl-carrier-protein]:NADP+ (EC 1.1.1.100, 2.3.1.85, 2.3.1.86), encoded by peg_1799.
- Decanoyl-ACP + Malonyl-acyl-carrierprotein- + H+ -> CO2 + ACP + 3-oxododecanoyl-acp in the cytosol. Decanoyl-[acyl-carrier protein]:malonyl-[acyl-carrier-protein] (EC 2.3.1.179, 2.3.1.180, 2.3.1.41), encoded by peg_2193 and peg_2192.
- NADP + D-3-Hydroxydodecanoyl-[acp] <-> NADPH + H+ + 3-oxododecanoyl-acp in the cytosol. (3R)-3-Hydroxydodecanoyl-[acyl-carrier-protein]:NADP+ oxidoreductase (EC 1.1.1.100, 2.3.1.85, 2.3.1.86), encoded by peg_1799.
- NADH + H+ + But-2-enoyl-[acyl-carrier protein] -> NAD + Butyryl-ACP in the cytosol. Butyryl-[acyl-carrier protein]:malonyl-CoA (EC 1.3.1.9, 2.3.1.86), encoded by peg_962.
- D-3-Hydroxydodecanoyl-[acp] <-> H2O + (2E)-Dodecenoyl-[acp] in the cytosol. (3R)-3-Hydroxybutanoyl-[acyl-carrier-protein] hydro-lyase (EC 2.3.1.85, 2.3.1.86, 4.2.1.58), encoded by peg_2514.
- NADPH + H+ + (2E)-Dodecenoyl-[acp] -> Dodecanoyl-ACP + NADP in the cytosol. Dodecanoyl-[acyl-carrier protein]: malonyl-CoA (EC 1.3.1.10, 1.3.1.39, 2.3.1.85), encoded by peg_1680.
- NADH + H+ + (2E)-Dodecenoyl-[acp] -> Dodecanoyl-ACP + NAD in the cytosol. Dodecanoyl-[acyl-carrier protein]:malonyl-CoA (EC 1.3.1.9, 2.3.1.86), encoded by peg_962.
- R-3-hydroxypalmitoyl-acyl-carrierprotein- <-> H2O + (2E)-Hexadecenoyl-[acp] in the cytosol. (3R)-3-Hydroxypalmitoyl-[acyl-carrier-protein] hydro-lyase (EC 2.3.1.85, 2.3.1.86, 4.2.1.61), encoded by peg_2514.
- NADPH + H+ + (2E)-Hexadecenoyl-[acp] -> NADP + hexadecanoyl-acp in the cytosol. Hexadecanoyl-[acyl-carrier protein:malonyl-CoA (EC 1.3.1.10, 2.3.1.85), encoded by peg_1680.
- NADH + H+ + (2E)-Hexadecenoyl-[acp] -> NAD + hexadecanoyl-acp in the cytosol. Hexadecanoyl-[acyl-carrier protein]:malonyl-CoA (EC 1.3.1.9, 2.3.1.86), encoded by peg_962.
- (R)-3-Hydroxydecanoyl-[acyl-carrier protein] <-> H2O + (2E)-Decenoyl-[acp] in the cytosol. (3R)-3-Hydroxybutanoyl-[acyl-carrier-protein] hydro-lyase (EC 2.3.1.85, 2.3.1.86, 4.2.1.58), encoded by peg_2514.
- NADPH + H+ + (2E)-Decenoyl-[acp] -> Decanoyl-ACP + NADP in the cytosol. Decanoyl-[acyl-carrier protein]:malonyl-CoA (EC 1.3.1.10, 2.3.1.85), encoded by peg_1680.
- NADH + H+ + (2E)-Decenoyl-[acp] -> Decanoyl-ACP + NAD in the cytosol. Decanoyl-[acyl-carrier protein]:malonyl-CoA (EC 1.3.1.9, 2.3.1.86), encoded by peg_962.
- (R)-3-Hydroxyoctanoyl-[acyl-carrier protein] <-> (2E)-Octenoyl-[acp] + H2O in the cytosol. (3R)-3-Hydroxybutanoyl-[acyl-carrier-protein] hydro-lyase (EC 2.3.1.85, 2.3.1.86, 4.2.1.58), encoded by peg_2514.
- (2E)-Octenoyl-[acp] + NADPH + H+ -> NADP + Octanoyl-ACP in the cytosol. Octanoyl-[acyl-carrier protein]:malonyl-CoA (EC 1.3.1.10, 1.3.1.39, 2.3.1.85), encoded by peg_1680.
- (2E)-Octenoyl-[acp] + NADH + H+ -> NAD + Octanoyl-ACP in the cytosol. Octanoyl-[acyl-carrier protein]:malonyl-CoA (EC 1.3.1.9, 2.3.1.86), encoded by peg_962.
- D-3-Hydroxyhexanoyl-[acp] <-> (2E)-Hexenoyl-[acp] + H2O in the cytosol. (3R)-3-Hydroxybutanoyl-[acyl-carrier-protein] hydro-lyase (EC 2.3.1.85, 2.3.1.86, 4.2.1.58), encoded by peg_2514.
- (2E)-Hexenoyl-[acp] + NADPH + H+ -> NADP + Hexanoyl-ACP in the cytosol. Hexanoyl-[acyl-carrier protein]:oxoacyl- and enoyl-reducing and (EC 1.3.1.10, 1.3.1.39, 2.3.1.85), encoded by peg_1680.
- (2E)-Hexenoyl-[acp] + NADH + H+ -> NAD + Hexanoyl-ACP in the cytosol. Hexanoyl-[acyl-carrier protein]:malonyl-CoA (EC 1.3.1.9, 2.3.1.86), encoded by peg_962.
- HMA <-> (2E)-Tetradecenoyl-[acp] + H2O in the cytosol. (3R)-3-Hydroxypalmitoyl-[acyl-carrier-protein] hydro-lyase (EC 2.3.1.85, 2.3.1.86, 4.2.1.59), encoded by peg_2514.
- (2E)-Tetradecenoyl-[acp] + NADPH + H+ -> NADP + Myristoyl-ACP in the cytosol. Tetradecanoyl-[acyl-carrier protein]:malonyl-CoA (EC 1.3.1.10, 2.3.1.85), encoded by peg_1680.
- (2E)-Tetradecenoyl-[acp] + NADH + H+ -> Myristoyl-ACP + NAD in the cytosol. Tetradecanoyl-[acyl-carrier protein]:malonyl-CoA (EC 1.3.1.9, 2.3.1.86), encoded by peg_962.